A KEGG organism pathway
Organism: Pseudomonas putida NBRC 14164 (Prokaryotes > Bacteria > other Gammaproteobacteria > Pseudomonas)
The steps and any description are KEGG's general ones. This genome's genes are matched to them by orthology.

## Reactions
* Succinate + Quinone => Fumarate + Hydroquinone. Quinone + Succinate <=> Hydroquinone + Fumarate (R02164, EC 1.3.5.1). Catalysed by succinate dehydrogenase flavoprotein subunit: sdhA (PP4_15670); succinate dehydrogenase iron-sulfur subunit: sdhB (PP4_15680); succinate dehydrogenase cytochrome b subunit: sdhC (PP4_15650); succinate dehydrogenase membrane anchor subunit: sdhD (PP4_15660).
* Ubiquinone + NADH + H+ => Ubiquinol + NAD+. Ubiquinone + NADH + H+ + 4 H+ <=> Ubiquinol + NAD+ + 4 H+ (R11945, EC 7.1.1.2). Catalysed by NADH-quinone oxidoreductase subunit A: nuoA (PP4_16370); NADH-quinone oxidoreductase subunit B: nuoB (PP4_16360); NADH-quinone oxidoreductase subunit E: nuoE (PP4_16340); NADH-quinone oxidoreductase subunit F: nuoF (PP4_16330); NADH-quinone oxidoreductase subunit G: nuoG (PP4_16320); NADH-quinone oxidoreductase subunit H: nuoH (PP4_16310); NADH-quinone oxidoreductase subunit I: nuoI (PP4_16300); NADH-quinone oxidoreductase subunit J: nuoJ (PP4_16290); NADH-quinone oxidoreductase subunit K: nuoK (PP4_16280); NADH-quinone oxidoreductase subunit L: nuoL (PP4_16270); NADH-quinone oxidoreductase subunit M: nuoM (PP4_16260); NADH-quinone oxidoreductase subunit N: nuoN (PP4_16250); NADH-quinone oxidoreductase subunit C/D: nuoC (PP4_16350).

## Other genes on the map
* PP4_21840: putative oxidoreductase [K03885; EC 1.6.5.9]
* PP4_29520: putative oxidoreductase [K03885; EC 1.6.5.9]
* ndh (PP4_46310): NADH dehydrogenase [K03885; EC 1.6.5.9]
* petA (PP4_08270): ubiquinol--cytochrome c reductase iron-sulfur subunit [K00411; EC 7.1.1.8]
* petB (PP4_08280): ubiquinol--cytochrome c reductase cytochrome b subunit [K00412]
* petC (PP4_08290): ubiquinol--cytochrome c reductase cytochrome c1 subunit [K00413]
* cyoE (PP4_01020): protoheme IX farnesyltransferase [K02257; EC 2.5.1.141]
* cyoE (PP4_44640): protoheme IX farnesyltransferase [K02257; EC 2.5.1.141]
* cyoD (PP4_44650): cytochrome o ubiquinol oxidase subunit IV [K02300]
* coxC (PP4_00970): cytochrome c oxidase subunit III [K02276; EC 7.1.1.9]
* coxA (PP4_00950): cytochrome c oxidase subunit I [K02274; EC 7.1.1.9]
* coxB (PP4_00940): cytochrome c oxidase subunit II [K02275; EC 7.1.1.9]
* coxG (PP4_00960): cytochrome c oxidase assembly protein [K02258]
* PP4_01010: hypothetical protein [K02259; EC 1.17.99.9]
* ccoN2 (PP4_15170): cbb3-type cytochrome c oxidase subunit CcoN2 [K00404; EC 7.1.1.9]
* ccoN1 (PP4_15210): cbb3-type cytochrome c oxidase subunit CcoN1 [K00404; EC 7.1.1.9]
* ccoO2 (PP4_15160): cbb3-type cytochrome c oxidase subunit CcoO2 [K00405]
* ccoO1 (PP4_15200): cbb3-type cytochrome c oxidase subunit CcoO1 [K00405]
* ccoQ2 (PP4_15150): cbb3-type cytochrome c oxidase subunit CcoQ2 [K00407]
* ccoQ1 (PP4_15190): cbb3-type cytochrome c oxidase subunit CcoQ1 [K00407]
* ccoP2 (PP4_15140): cbb3-type cytochrome c oxidase subunit CcoP2 [K00406]
* ccoP1 (PP4_15180): cbb3-type cytochrome c oxidase subunit CcoP1 [K00406]
* cyoC (PP4_44660): cytochrome o ubiquinol oxidase subunit III [K02299]
* cyoB (PP4_44670): cytochrome o ubiquinol oxidase subunit I [K02298; EC 7.1.1.3]
* cyoA (PP4_44680): cytochrome o ubiquinol oxidase subunit II [K02297; EC 7.1.1.3]
* cioA (PP4_07060): ubiquinol oxidase subunit I [K00425; EC 7.1.1.7]
* cioB (PP4_07070): ubiquinol oxidase subunit II [K00426; EC 7.1.1.7]
* atpA (PP4_54360): ATP synthase subunit alpha [K02111; EC 7.1.2.2, 7.2.2.1]
* atpB (PP4_54340): ATP synthase subunit beta [K02112; EC 7.1.2.2, 7.2.2.1]
* atpG (PP4_54350): ATP synthase subunit gamma [K02115]
* atpD (PP4_54370): ATP synthase subunit delta [K02113]
* atpC (PP4_54330): ATP synthase subunit epsilon [K02114]
* atpB (PP4_54400): ATP synthase subunit a [K02108]
* atpF (PP4_54380): ATP synthase subunit b [K02109]
* atpH (PP4_54390): ATP synthase subunit c [K02110]
* ppa (PP4_06100): inorganic pyrophosphatase [K01507; EC 3.6.1.1]
* ppk (PP4_52920): polyphosphate kinase [K00937; EC 2.7.4.1]
* PP4_03100: polyphosphate kinase 2 [K22468; EC 2.7.4.34]
* PP4_45610: hypothetical protein [K22468; EC 2.7.4.34]

## Compounds on the reference map, across all species
H2O; ATP; NAD+; NADH; Oxygen; ADP; Orthophosphate; Diphosphate; Succinate; H+; Fumarate; Triphosphate

This pathway is Oxidative phosphorylation - Pseudomonas putida NBRC 14164.
KEGG pathway ppun00190
Class: Metabolism > Energy metabolism

## Modules complete in this genome
* Cytochrome c oxidase, cbb3-type (M00156)
* NADH:quinone oxidoreductase, prokaryotes (M00144)
* Succinate dehydrogenase, prokaryotes (M00149)
* Cytochrome bc1 complex respiratory unit (M00151)
* Cytochrome c oxidase, prokaryotes (M00155)
* Cytochrome o ubiquinol oxidase (M00417)
* F-type ATPase, prokaryotes and chloroplasts (M00157)
